EMBL GEMs Helicobacter hepaticus ATCC 51449: Cysteine Metabolism
Organism: Helicobacter hepaticus ATCC 51449
10 reactions and 12 genes.
The model file names no subsystems; reactions are grouped by the subsystem or pathway that their identifiers have in BiGG, VMH, KEGG or MetaCyc, so a group may be only a fragment of its pathway.

1. Alanyl aminopeptidase (cys-gly) (AMPTASECG), EC 3.4.13.18
   Cys-Gly + H2O => L-Cysteine + Glycine  (cytosol)
   Genes: WP_011115406.1 or WP_011115510.1 or WP_011116212.1

2. Cysteine synthase  Thiosulfate (AHSERL4), EC 2.5.1.47, 2.5.1.49, 4.2.99.8
   O-Acetyl-L-serine + Reduced thioredoxin + Thiosulfate <=> Acetate + L-Cysteine + H+ + Sulfite + Oxidized thioredoxin  (cytosol)
   Genes: WP_011115689.1

3. Cysteine Desulfhydrase (CYSDS), EC 4.4.1.8
   L-Cysteine + H2O => Hydrogen sulfide + Ammonium + Pyruvate  (cytosol)
   Genes: WP_011114905.1

4. Cysteine synthase (CYSS), EC 2.5.1.65
   O-Acetyl-L-serine + Hydrogen sulfide => Acetate + L-Cysteine + H+  (cytosol)
   Genes: WP_011114906.1 or WP_011115689.1

5. Cysteine synthase (CYSS_2), EC 2.5.1.47, 2.5.1.65
   O-Acetyl-L-serine + Hydrogen sulfide => Acetate + L-Cysteine  (cytosol)
   Genes: WP_011115689.1

6. 3',5'-bisphosphate nucleotidase (BPNT), EC 3.1.3.7
   H2O + Adenosine 3',5'-bisphosphate => AMP + Phosphate  (cytosol)
   Genes: WP_041309383.1

7. Sulfate adenyltransferase (SADT2), EC 2.7.7.4
   ATP + GTP + H2O + Sulfate => Adenosine 5'-phosphosulfate + GDP + Phosphate + Diphosphate  (cytosol)
   Genes: WP_011115211.1

8. Adenylyl-sulfate kinase (ADSK), EC 2.7.1.25
   Adenosine 5'-phosphosulfate + ATP => ADP + H+ + 3'-Phosphoadenylyl sulfate  (cytosol)
   Genes: WP_011116278.1 or WP_011116345.1

9. Serine O-acetyltransferase (SERAT), EC 2.3.1.30
   Acetyl-CoA + L-Serine <=> O-Acetyl-L-serine + CoA  (cytosol)
   Genes: WP_011116074.1

10. O-acetyl-L-serine sulfhydrylase (SLCYSS), EC 2.5.1.47
   O-Acetyl-L-serine + Thiosulfate => Acetate + S-Sulfo-L-cysteine  (cytosol)
   Genes: WP_011115407.1 or WP_011115689.1